A KEGG organism pathway
Organism: Bacillus subtilis subsp. subtilis OH 131.1 (Prokaryotes > Bacteria > Bacilli > Bacillus)
Projected from a reference pathway through KEGG orthologs, so not all of it need apply to this organism.

Reaction sequence 1
(1) ADP => dADP. dADP + Thioredoxin disulfide + H2O <=> Thioredoxin + ADP (R02017, EC 1.17.4.1). Catalysed by ribonucleoside-diphosphate reductase alpha chain: Q433_09880; ribonucleoside-diphosphate reductase beta chain: Q433_09885.
(2) dADP <=> dATP. ATP + dADP <=> ADP + dATP (R01137, EC 2.7.4.6). Catalysed by nucleoside-diphosphate kinase: Q433_12385.
(3) New starting compound: GDP => dGDP. dGDP + Thioredoxin disulfide + H2O <=> GDP + Thioredoxin (R02019, EC 1.17.4.1). Catalysed by ribonucleoside-diphosphate reductase alpha chain: Q433_09880; ribonucleoside-diphosphate reductase beta chain: Q433_09885.
(4) dGDP <=> dGTP. ATP + dGDP <=> ADP + dGTP (R01857, EC 2.7.4.6). Catalysed by nucleoside-diphosphate kinase: Q433_12385.
(5) New starting compound: CDP => dCDP. dCDP + Thioredoxin disulfide + H2O <=> Thioredoxin + CDP (R02024, EC 1.17.4.1). Catalysed by ribonucleoside-diphosphate reductase alpha chain: Q433_09880; ribonucleoside-diphosphate reductase beta chain: Q433_09885.
(6) dCDP <=> dCTP. ATP + dCDP <=> ADP + dCTP (R02326, EC 2.7.4.6). Catalysed by nucleoside-diphosphate kinase: Q433_12385.
(7) New starting compound: UDP <=> dUDP. dUDP + Thioredoxin disulfide + H2O <=> Thioredoxin + UDP (R02018, EC 1.17.4.1). Catalysed by ribonucleoside-diphosphate reductase alpha chain: Q433_09880; ribonucleoside-diphosphate reductase beta chain: Q433_09885.
(8) dUDP <=> dUTP. ATP + dUDP <=> ADP + dUTP (R02331, EC 2.7.4.6). Catalysed by nucleoside-diphosphate kinase: Q433_12385.

Reaction sequence 2
(1) UDP <=> dUDP. Reaction R02018 (Q433_09880, Q433_09885), as in step 7 of reaction sequence 1.
(2) dUDP <=> dUTP. Reaction R02331 (Q433_12385), as in step 8 of reaction sequence 1.
(3) dUTP => dUMP. dUTP + H2O <=> dUMP + Diphosphate (R02100, EC 3.6.1.23). Catalysed by dUTP diphosphatase: Q433_10410.
(4) dUMP => dTMP. dUMP + 5,10-Methylenetetrahydrofolate <=> Dihydrofolate + dTMP (R02101, EC 2.1.1.45). Catalysed by thymidylate synthase: Q433_10435, Q433_11875.
(5) dTMP => dTDP. ATP + dTMP <=> ADP + dTDP (R02094, EC 2.7.4.9). Catalysed by dTMP kinase: Q433_00205.
(6) dTDP <=> dTTP. ATP + dTDP <=> ADP + dTTP (R02093, EC 2.7.4.6). Catalysed by nucleoside-diphosphate kinase: Q433_12385.

Reaction sequence 3
(1) UMP <=> UDP. ATP + UMP <=> ADP + UDP (R00158, EC 2.7.4.22). Catalysed by uridylate kinase: pyrH (Q433_09415).
(2) UDP <=> UTP. ATP + UDP <=> ADP + UTP (R00156, EC 2.7.4.6). Catalysed by nucleoside-diphosphate kinase: Q433_12385.
(3) UTP => CTP. ATP + UTP + Ammonia <=> ADP + Orthophosphate + CTP (R00571, EC 6.3.4.2). Catalysed by CTP synthase: Q433_20425. Alternatively: ATP + UTP + L-Glutamine + H2O <=> ADP + Orthophosphate + CTP + L-Glutamate (R00573, EC 6.3.4.2). Catalysed by CTP synthase: Q433_20425.
(4) CTP <=> CDP. ATP + CDP <=> ADP + CTP (R00570, EC 2.7.4.6). Catalysed by nucleoside-diphosphate kinase: Q433_12385.

Reaction sequence 4 (genes listed for only part of it)
(1) AMP => IMP. Reaction R00181. No gene is listed for this step.
(2) IMP => Inosine. IMP + H2O <=> Inosine + Orthophosphate (R01126, EC 3.1.3.5). Catalysed by 2',3'-cyclic-nucleotide 2'-phosphodiesterase / 3'-nucleotidase / 5'-nucleotidase: cpdB (Q433_04410).
(3) From the substrate of step 1: AMP => Adenosine. AMP + H2O <=> Adenosine + Orthophosphate (R00183, EC 3.1.3.5). Catalysed by 2',3'-cyclic-nucleotide 2'-phosphodiesterase / 3'-nucleotidase / 5'-nucleotidase: cpdB.
(4) Adenosine => Inosine. Adenosine + H2O <=> Inosine + Ammonia (R01560, EC 3.5.4.4). Catalysed by purine-nucleoside/S-methyl-5'-thioadenosine phosphorylase / adenosine deaminase: Q433_08815.
(5) Inosine <=> Hypoxanthine. Inosine + Orthophosphate <=> Hypoxanthine + alpha-D-Ribose 1-phosphate (R01863, EC 2.4.2.1). Catalysed by purine-nucleoside phosphorylase: Q433_12825; purine-nucleoside phosphorylase: Q433_11675; purine-nucleoside/S-methyl-5'-thioadenosine phosphorylase / adenosine deaminase: Q433_08815.
(6) Hypoxanthine => Xanthine. Hypoxanthine + NAD+ + H2O <=> Xanthine + NADH + H+ (R01768, EC 1.17.1.4). Catalysed by xanthine dehydrogenase molybdenum-binding subunit: Q433_17775; xanthine dehydrogenase FAD-binding subunit: Q433_17780; xanthine dehydrogenase iron-sulfur-binding subunit: Q433_17770.
(7) Xanthine => Urate. Xanthine + NAD+ + H2O <=> Urate + NADH + H+ (R02103, EC 1.17.1.4). Catalysed by xanthine dehydrogenase molybdenum-binding subunit: Q433_17775; xanthine dehydrogenase FAD-binding subunit: Q433_17780; xanthine dehydrogenase iron-sulfur-binding subunit: Q433_17770.

Reaction sequence 5
(1) IMP => N6-(1,2-Dicarboxyethyl)-AMP. GTP + IMP + L-Aspartate <=> GDP + Orthophosphate + N6-(1,2-Dicarboxyethyl)-AMP (R01135, EC 6.3.4.4). Catalysed by adenylosuccinate synthase: Q433_22300.
(2) N6-(1,2-Dicarboxyethyl)-AMP => AMP. N6-(1,2-Dicarboxyethyl)-AMP <=> Fumarate + AMP (R01083, EC 4.3.2.2). Catalysed by adenylosuccinate lyase: Q433_03655.
(3) AMP <=> ADP. ATP + AMP <=> 2 ADP (R00127, EC 2.7.4.3). Catalysed by adenylate kinase: Q433_00870.
(4) ADP <=> ATP. ATP + NDP <=> ADP + Nucleoside triphosphate (R00331, EC 2.7.4.6). Catalysed by nucleoside-diphosphate kinase: Q433_12385.

Reaction sequence 6
(1) GMP => Guanosine. GMP + H2O <=> Guanosine + Orthophosphate (R01227, EC 3.1.3.5). Catalysed by 2',3'-cyclic-nucleotide 2'-phosphodiesterase / 3'-nucleotidase / 5'-nucleotidase: cpdB.
(2) Guanosine <=> Guanine. Guanosine + Orthophosphate <=> Guanine + alpha-D-Ribose 1-phosphate (R02147, EC 2.4.2.1). Catalysed by purine-nucleoside phosphorylase: Q433_12825; purine-nucleoside phosphorylase: Q433_11675; purine-nucleoside/S-methyl-5'-thioadenosine phosphorylase / adenosine deaminase: Q433_08815.
(3) Guanine => Xanthine. Guanine + H2O <=> Xanthine + Ammonia (R01676, EC 3.5.4.3). Catalysed by guanine deaminase: Q433_07525.
(4) Xanthine => Urate. Reaction R02103 (Q433_17775, Q433_17780, Q433_17770), as in step 7 of reaction sequence 4.

Reaction sequence 7 (genes listed for only part of it)
(1) IMP => Xanthosine 5'-phosphate. Reaction R01130. No gene is listed for this step.
(2) Xanthosine 5'-phosphate => GMP. ATP + Xanthosine 5'-phosphate + Ammonia <=> AMP + Diphosphate + GMP (R01230, EC 6.3.5.2). Catalysed by GMP synthase (glutamine-hydrolysing): Q433_03600. Alternatively: ATP + Xanthosine 5'-phosphate + L-Glutamine + H2O <=> AMP + Diphosphate + GMP + L-Glutamate (R01231, EC 6.3.5.2). Catalysed by GMP synthase (glutamine-hydrolysing): Q433_03600.
(3) GMP <=> GDP. ATP + GMP <=> ADP + GDP (R00332, EC 2.7.4.8). Catalysed by guanylate kinase: Q433_08995.
(4) GDP <=> GTP. ATP + GDP <=> ADP + GTP (R00330, EC 2.7.4.6). Catalysed by nucleoside-diphosphate kinase: Q433_12385.

Further reactions
* Adenine <=> AMP. AMP + Diphosphate <=> Adenine + 5-Phospho-alpha-D-ribose 1-diphosphate (R00190, EC 2.4.2.7). Catalysed by adenine phosphoribosyltransferase: Q433_14880.
* Adenine => Hypoxanthine. Adenine + H2O <=> Hypoxanthine + Ammonia (R01244, EC 3.5.4.2). Catalysed by adenine deaminase: Q433_03720, Q433_08310.
* Hypoxanthine => IMP. IMP + Diphosphate <=> Hypoxanthine + 5-Phospho-alpha-D-ribose 1-diphosphate (R01132, EC 2.4.2.8). Catalysed by hypoxanthine phosphoribosyltransferase: Q433_00425.
* GMP => IMP. IMP + Ammonia + NADP+ <=> GMP + NADPH + H+ (R01134, EC 1.7.1.7). Catalysed by GMP reductase: Q433_17580.
* Deoxyguanosine => dGMP. ATP + Deoxyguanosine <=> ADP + dGMP (R01967, EC 2.7.1.113). Catalysed by deoxyguanosine kinase: Q433_00110.
* dGMP => Deoxyguanosine. dGMP + H2O <=> Deoxyguanosine + Orthophosphate (R01968, EC 3.1.3.5). Catalysed by 2',3'-cyclic-nucleotide 2'-phosphodiesterase / 3'-nucleotidase / 5'-nucleotidase: cpdB.
* Deoxyguanosine <=> Guanine. Deoxyguanosine + Orthophosphate <=> Guanine + 2-Deoxy-D-ribose 1-phosphate (R01969, EC 2.4.2.1). Catalysed by purine-nucleoside phosphorylase: Q433_12825; purine-nucleoside phosphorylase: Q433_11675.
* Guanine => GMP. GMP + Diphosphate <=> Guanine + 5-Phospho-alpha-D-ribose 1-diphosphate (R01229, EC 2.4.2.22, 2.4.2.8). Catalysed by hypoxanthine phosphoribosyltransferase: Q433_00425; xanthine phosphoribosyltransferase: Q433_12035.
* dGMP <=> dGDP. ATP + dGMP <=> ADP + dGDP (R02090, EC 2.7.4.8). Catalysed by guanylate kinase: Q433_08995.
* Uracil => UMP. UMP + Diphosphate <=> Uracil + 5-Phospho-alpha-D-ribose 1-diphosphate (R00966, EC 2.4.2.9). Catalysed by uracil phosphoribosyltransferase: upp (Q433_20280); pyrimidine operon attenuation protein / uracil phosphoribosyltransferase: Q433_08880.
* UMP => Uridine. UMP + H2O <=> Uridine + Orthophosphate (R00963, EC 3.1.3.5). Catalysed by 2',3'-cyclic-nucleotide 2'-phosphodiesterase / 3'-nucleotidase / 5'-nucleotidase: cpdB.
* Uridine => UMP. ATP + Uridine <=> ADP + UMP (R00964, EC 2.7.1.48). Catalysed by uridine kinase: Q433_14720.
* Uridine => UMP. GTP + Uridine <=> GDP + UMP (R00968, EC 2.7.1.48). Catalysed by uridine kinase: Q433_14720.
* Uridine <=> Uracil. Uridine + Orthophosphate <=> Uracil + alpha-D-Ribose 1-phosphate (R01876, EC 2.4.2.2). Catalysed by pyrimidine-nucleoside phosphorylase: deoA (Q433_21755).
* CMP => Cytidine. CMP + H2O <=> Cytidine + Orthophosphate (R00511, EC 3.1.3.5). Catalysed by 2',3'-cyclic-nucleotide 2'-phosphodiesterase / 3'-nucleotidase / 5'-nucleotidase: cpdB.
* Cytidine => CMP. ATP + Cytidine <=> ADP + CMP (R00513, EC 2.7.1.48). Catalysed by uridine kinase: Q433_14720.
* CMP <=> CDP. ATP + CMP <=> ADP + CDP (R00512, EC 2.7.4.25). Catalysed by CMP/dCMP kinase: Q433_12480.
* Cytidine => CMP. GTP + Cytidine <=> GDP + CMP (R00517, EC 2.7.1.48). Catalysed by uridine kinase: Q433_14720.
* Cytidine => Uridine. Cytidine + H2O <=> Uridine + Ammonia (R01878, EC 3.5.4.5). Catalysed by cytidine deaminase: Q433_13835.
* Cytidine <=> Cytosine. Cytidine + Orthophosphate <=> Cytosine + alpha-D-Ribose 1-phosphate (R02296, EC 2.4.2.2). Catalysed by pyrimidine-nucleoside phosphorylase: deoA.
* dCMP => dUMP. dCMP + H2O <=> dUMP + Ammonia (R01663, EC 3.5.4.12). Catalysed by dCMP deaminase: Q433_13995.
* dUMP => dUDP. ATP + dUMP <=> ADP + dUDP (R02098, EC 2.7.4.9). Catalysed by dTMP kinase: Q433_00205.
* dUMP => Deoxyuridine. dUMP + H2O <=> Deoxyuridine + Orthophosphate (R02102, EC 3.1.3.5). Catalysed by 2',3'-cyclic-nucleotide 2'-phosphodiesterase / 3'-nucleotidase / 5'-nucleotidase: cpdB.
* Deoxyuridine => dUMP. ATP + Deoxyuridine <=> ADP + dUMP (R02099, EC 2.7.1.21). Catalysed by thymidine kinase: Q433_20370.
* dCMP => Deoxycytidine. dCMP + H2O <=> Deoxycytidine + Orthophosphate (R01664, EC 3.1.3.5). Catalysed by 2',3'-cyclic-nucleotide 2'-phosphodiesterase / 3'-nucleotidase / 5'-nucleotidase: cpdB.
* Deoxycytidine => dCMP. ATP + Deoxycytidine <=> ADP + dCMP (R01666, EC 2.7.1.74). Catalysed by deoxyadenosine/deoxycytidine kinase: Q433_00105.
* dCMP <=> dCDP. ATP + dCMP <=> ADP + dCDP (R01665, EC 2.7.4.25). Catalysed by CMP/dCMP kinase: Q433_12480.
* Deoxycytidine => Deoxyuridine. Deoxycytidine + H2O <=> Deoxyuridine + Ammonia (R02485, EC 3.5.4.5). Catalysed by cytidine deaminase: Q433_13835.
* dTMP => Thymidine. dTMP + H2O <=> Thymidine + Orthophosphate (R01569, EC 3.1.3.5). Catalysed by 2',3'-cyclic-nucleotide 2'-phosphodiesterase / 3'-nucleotidase / 5'-nucleotidase: cpdB.
* Thymidine => dTMP. ATP + Thymidine <=> ADP + dTMP (R01567, EC 2.7.1.21). Catalysed by thymidine kinase: Q433_20370.
* Thymidine <=> Thymine. Thymidine + Orthophosphate <=> Thymine + 2-Deoxy-D-ribose 1-phosphate (R01570, EC 2.4.2.2). Catalysed by pyrimidine-nucleoside phosphorylase: deoA.
* dTTP => dTMP. dTTP + H2O <=> dTMP + Diphosphate (R11323, EC 3.6.1.-). Catalysed by nucleoside triphosphate pyrophosphatase: Q433_15130.
* Adenosine <=> Adenine. Adenosine + Orthophosphate <=> Adenine + alpha-D-Ribose 1-phosphate (R01561, EC 2.4.2.1). Catalysed by purine-nucleoside phosphorylase: Q433_12825; purine-nucleoside phosphorylase: Q433_11675; purine-nucleoside/S-methyl-5'-thioadenosine phosphorylase / adenosine deaminase: Q433_08815.
* Xanthine => Xanthosine 5'-phosphate. Xanthosine 5'-phosphate + Diphosphate <=> Xanthine + 5-Phospho-alpha-D-ribose 1-diphosphate (R02142, EC 2.4.2.22, 2.4.2.8). Catalysed by hypoxanthine phosphoribosyltransferase: Q433_00425; xanthine phosphoribosyltransferase: Q433_12035.
* Xanthosine 5'-phosphate => Xanthosine. Xanthosine 5'-phosphate + H2O <=> Xanthosine + Orthophosphate (R02719, EC 3.1.3.5). Catalysed by 2',3'-cyclic-nucleotide 2'-phosphodiesterase / 3'-nucleotidase / 5'-nucleotidase: cpdB.
* Xanthosine <=> Xanthine. Xanthosine + Orthophosphate <=> Xanthine + alpha-D-Ribose 1-phosphate (R02297, EC 2.4.2.1). Catalysed by purine-nucleoside phosphorylase: Q433_12825; purine-nucleoside phosphorylase: Q433_11675.
* UTP => UMP. UTP + H2O <=> UMP + Diphosphate (R00662, EC 3.6.1.-). Catalysed by nucleoside triphosphate pyrophosphatase: Q433_15130.
* CTP => CMP. CTP + H2O <=> CMP + Diphosphate (R00515, EC 3.6.1.-). Catalysed by nucleoside triphosphate pyrophosphatase: Q433_15130.
* XTP => Xanthosine 5'-phosphate. XTP + H2O <=> Xanthosine 5'-phosphate + Diphosphate (R02720, EC 3.6.1.66). Catalysed by XTP/dITP diphosphohydrolase: Q433_15330.
* dIDP <=> dITP. ATP + dIDP <=> ADP + dITP (R03530, EC 2.7.4.6). Catalysed by nucleoside-diphosphate kinase: Q433_12385.
* dITP => 2'-Deoxyinosine 5'-phosphate. dITP + H2O <=> 2'-Deoxyinosine 5'-phosphate + Diphosphate (R03531, EC 3.6.1.66). Catalysed by XTP/dITP diphosphohydrolase: Q433_15330.
* 2'-Deoxyinosine 5'-phosphate => Deoxyinosine. 2'-Deoxyinosine 5'-phosphate + H2O <=> Deoxyinosine + Orthophosphate (R12958, EC 3.1.3.5). Catalysed by 2',3'-cyclic-nucleotide 2'-phosphodiesterase / 3'-nucleotidase / 5'-nucleotidase: cpdB.
* Deoxyinosine <=> Hypoxanthine. Deoxyinosine + Orthophosphate <=> Hypoxanthine + 2-Deoxy-D-ribose 1-phosphate (R02748, EC 2.4.2.1). Catalysed by purine-nucleoside phosphorylase: Q433_12825; purine-nucleoside phosphorylase: Q433_11675.
* IDP <=> ITP. ATP + IDP <=> ADP + ITP (R00722, EC 2.7.4.6). Catalysed by nucleoside-diphosphate kinase: Q433_12385.
* dAMP <=> dADP. ATP + dAMP <=> ADP + dADP (R01547, EC 2.7.4.3). Catalysed by adenylate kinase: Q433_00870.
* dAMP => Deoxyadenosine. dAMP + H2O <=> Deoxyadenosine + Orthophosphate (R02088, EC 3.1.3.5). Catalysed by 2',3'-cyclic-nucleotide 2'-phosphodiesterase / 3'-nucleotidase / 5'-nucleotidase: cpdB.
* Deoxyadenosine => dAMP. ATP + Deoxyadenosine <=> ADP + dAMP (R02089, EC 2.7.1.76). Catalysed by deoxyadenosine/deoxycytidine kinase: Q433_00105.
* Deoxyadenosine <=> Adenine. Deoxyadenosine + Orthophosphate <=> Adenine + 2-Deoxy-D-ribose 1-phosphate (R02557, EC 2.4.2.1). Catalysed by purine-nucleoside phosphorylase: Q433_12825; purine-nucleoside phosphorylase: Q433_11675.

The pathway described above: Nucleotide metabolism - Bacillus subtilis subsp. subtilis OH 131.1
KEGG pathway bsus01232
Class: Pathway map

Modules complete in this genome
* Adenine ribonucleotide biosynthesis, IMP => ADP,ATP (M00049)
* Pyrimidine ribonucleotide biosynthesis, UMP => UDP/UTP,CDP/CTP (M00052)
* Deoxyribonucleotide biosynthesis, ADP/GDP/CDP/UDP => dATP/dGTP/dCTP/dUTP (M00053)
* Pyrimidine deoxyribonucleotide biosynthesis, UDP => dTTP (M00938)
* Guanine ribonucleotide degradation, GMP => Urate (M00959)
* Adenine ribonucleotide degradation, AMP => Urate (M00958)
